bin_26_operams (gzampieri/coco_paper): Fatty acid activation
Organism: an organism or community that the file does not name
3 reactions and 2 genes.
The model file names no subsystems; reactions are grouped by the subsystem or pathway that their identifiers have in BiGG, VMH, KEGG or MetaCyc, so a group may be only a fragment of its pathway.

reaction | equation | compartment | EC | gene rule | PMID
Fatty acid  CoA ligase  hexadecanoate | ATP + CoA + Hexadecanoate (n-C16:0) -> AMP + Palmitoyl-CoA (n-C16:0CoA) + Diphosphate | cytosol | 6.2.1.3 | bin_26_operams__1_46 or bin_26_operams__2_29 | -
Fatty acid  CoA ligase  hexadecenoate | ATP + CoA + Hexadecenoate (n-C16:1) -> AMP + Hexadecenoyl-CoA (n-C16:1CoA) + Diphosphate | cytosol | - | bin_26_operams__1_46 | -
Fatty acid  CoA ligase  octadecenoate | ATP + CoA + Octadecenoate (n-C18:1) -> AMP + Octadecenoyl-CoA (n-C18:1CoA) + Diphosphate | cytosol | - | bin_26_operams__1_46 | -

Genes: bin_26_operams__1_46, bin_26_operams__2_29